# De Novo Triacylglycerol Biosynthesis TG(18:1(9Z)/18:0/22:5(7Z,10Z,13Z,16Z,19Z)) (SMP0155036)

Organism: Bos taurus
Category: Metabolite Pathway / Metabolic
Propagated by homology from SMP0022195

## Summary
A triglyceride (TG, triacylglycerol, TAG, or triacylglyceride) is an ester derived from glycerol and three fatty acids. Triglycerides are the main constituents of body fat in humans and other animals, as well as vegetable fat. They are also present in the blood to enable the bidirectional transference of adipose fat and blood glucose from the liver, and are a major component of human skin oils. (Wikipedia) De novo biosynthesis of triglycerides is also known as the phosphatidic acid pathway, and it is mainly associated with the liver and adipose tissue. All membrane-localized enzymes are coloured dark green in the image. First, dihydroxyacetone phosphate (or glycerone phosphate) from glycolysis is used by the cytosolic enzyme glycerol-3-phosphate dehydrogenase [NAD(+)] to synthesize sn-glycerol 3-phosphate. Second, the mitochondrial outer membrane enzyme glycerol-3-phosphate acyltransferase esterifies an acyl-group to the sn-1 position of sn-glycerol 3-phosphate to form 1-acyl-sn-glycerol 3-phosphate (lysophosphatidic acid or LPA). The next three steps are localized to the endoplasmic reticulum membrane. The enzyme 1-acyl-sn-glycerol-3-phosphate acyltransferase converts LPA into phosphatidic acid (1,2-diacyl-sn-glycerol 3-phosphate) by esterifying an acyl-group to the sn-2 position of the glycerol backbone. Next, magnesium-dependent phosphatidate phosphatase catalyzes the conversion of phosphatidic acid into diacylglycerol. Last, the enzyme diacylglycerol O-acyltransferase synthesizes triacylglycerol from diacylglycerol and a fatty acyl-CoA.

## Proteins
Glycerol-3-phosphate dehydrogenase [NAD(+)], cytoplasmic (GPD1, Q5EA88)

## Metabolites
Clupanodonoyl-CoA; Coenzyme A; DG(18:1(9Z)/18:0/0:0); Dihydroxyacetone phosphate; Glycerol 3-phosphate; Hydrogen Ion; LysoPA(18:1(9Z)/0:0); NAD; NADH; Oleoyl-CoA; PA(18:1(9Z)/18:0); Phosphate; Stearoyl-CoA; TG(18:1(9Z)/18:0/22:5(7Z,10Z,13Z,16Z,19Z)); Water

## Reactions among these elements
1. Dihydroxyacetone phosphate + NADH => Glycerol 3-phosphate + NAD; enzyme: Glycerol-3-phosphate dehydrogenase [NAD(+)], cytoplasmic (GPD1)
2. Oleoyl-CoA + Glycerol 3-phosphate => Coenzyme A + LysoPA(18:1(9Z)/0:0); enzyme: Glycerol-3-phosphate acyltransferase (GNPAT), glycerol-3-phosphate acyltransferase
3. LysoPA(18:1(9Z)/0:0) + Stearoyl-CoA => Coenzyme A + PA(18:1(9Z)/18:0); enzyme: 1-Acyl-sn-glycerol-3-phosphate acyltransferase
4. PA(18:1(9Z)/18:0) + Water => DG(18:1(9Z)/18:0/0:0) + Phosphate; enzyme: Phosphatidate phosphatase
5. DG(18:1(9Z)/18:0/0:0) + Clupanodonoyl-CoA => TG(18:1(9Z)/18:0/22:5(7Z,10Z,13Z,16Z,19Z)) + Coenzyme A; enzyme: Diacylglycerol O-acyltransferase

## References
PMID 16305752, PMID 16276094, PMID 11860120, PMID 19393038, PMID 11827942, PMID 12077321